# Cardiolipin Biosynthesis CL(18:3(6Z,9Z,12Z)/18:3(6Z,9Z,12Z)/20:4(5Z,8Z,11Z,14Z)/20:5(5Z,8Z,11Z,14Z,17Z)) (SMP0086419, PW087438)

Organism: Caenorhabditis elegans
Category: Metabolic

## Description
Cardiolipin (CL) is an important component of the inner mitochondrial membrane where it constitutes about 20% of the total lipid composition. It is essential for the optimal function of numerous enzymes that are involved in mitochondrial energy metabolism (Wikipedia). Cardiolipin biosynthesis occurs mainly in the mitochondria, but there also exists an alternative synthesis route for CDP-diacylglycerol that takes place in the endoplasmic reticulum. This second route may supplement this pathway. All membrane-localized enzymes are coloured dark green in the image. First, dihydroxyacetone phosphate (or glycerone phosphate) from glycolysis is used by the cytosolic enzyme glycerol-3-phosphate dehydrogenase [NAD(+)] to synthesize sn-glycerol 3-phosphate. Second, the mitochondrial outer membrane enzyme glycerol-3-phosphate acyltransferase esterifies an acyl-group to the sn-1 position of sn-glycerol 3-phosphate to form 1-acyl-sn-glycerol 3-phosphate (lysophosphatidic acid or LPA). Third, the enzyme 1-acyl-sn-glycerol-3-phosphate acyltransferase converts LPA into phosphatidic acid (PA or 1,2-diacyl-sn-glycerol 3-phosphate) by esterifying an acyl-group to the sn-2 position of the glycerol backbone. PA is then transferred to the inner mitochondrial membrane to continue cardiolipin synthesis. Fourth, magnesium-dependent phosphatidate cytidylyltransferase catalyzes the conversion of PA into CDP-diacylglycerol. Fifth, CDP-diacylglycerol--glycerol-3-phosphate 3-phosphatidyltransferase synthesizes phosphatidylglycerophosphate (PGP). Sixth, phosphatidylglycerophosphatase and protein-tyrosine phosphatase dephosphorylates PGP to form phosphatidylglycerol (PG). Last, cardiolipin synthase catalyzes the synthesis of cardiolipin by transferring a phosphatidyl group from a second CDP-diacylglycerol to PG.

## Proteins
Probable glycerol-3-phosphate dehydrogenase 2 (gpdh-2, P34517); Probable cardiolipin synthase (CMP-forming) (crls-1, O01916); Uncharacterized protein (F13D11.3, Q19388); CDP-diacylglycerol--glycerol-3-phosphate 3-phosphatidyltransferase (pgs-1, Q9BL79); Phosphatidate cytidylyltransferase (cdgs-1, P53439); Putative 1-acyl-sn-glycerol-3-phosphate acyltransferase acl-1 (acl-1, Q93841); Probable glycerol-3-phosphate acyltransferase, mitochondrial (acl-6, Q22949)

## Metabolites
CDP-DG(18:3(6Z,9Z,12Z)/18:3(6Z,9Z,12Z)); CDP-DG(20:4(5Z,8Z,11Z,14Z)/20:5(5Z,8Z,11Z,14Z,17Z)); CL(18:3(6Z,9Z,12Z)/18:3(6Z,9Z,12Z)/20:4(5Z,8Z,11Z,14Z)/20:5(5Z,8Z,11Z,14Z,17Z)); Coenzyme A; Cytidine monophosphate; Cytidine triphosphate; Dihydroxyacetone phosphate; Glycerol 3-phosphate; Hydrogen Ion; LPA(18:3(6Z,9Z,12Z)/0:0); NAD; NADH; PA(18:3(6Z,9Z,12Z)/18:3(6Z,9Z,12Z)); PG(18:3(6Z,9Z,12Z)/18:3(6Z,9Z,12Z)); PGP(18:3(6Z,9Z,12Z)/18:3(6Z,9Z,12Z)); Phosphate; Pyrophosphate; Water; gamma-Linolenoyl-CoA

## Steps
1. NADH + Dihydroxyacetone phosphate + Hydrogen Ion => NAD + Glycerol 3-phosphate; catalyst: Glycerol-3-phosphate dehydrogenase [NAD(+)], cytoplasmic (gpdh-2)
2. gamma-Linolenoyl-CoA + Glycerol 3-phosphate => Coenzyme A + LPA(18:3(6Z,9Z,12Z)/0:0); catalyst: Probable glycerol-3-phosphate acyltransferase, mitochondrial (acl-6)
3. LPA(18:3(6Z,9Z,12Z)/0:0) + gamma-Linolenoyl-CoA => Coenzyme A + PA(18:3(6Z,9Z,12Z)/18:3(6Z,9Z,12Z)); catalyst: Putative 1-acyl-sn-glycerol-3-phosphate acyltransferase acl-1 (acl-1)
4. Transport: PA(18:3(6Z,9Z,12Z)/18:3(6Z,9Z,12Z)) [Mitochondrial Outer Membrane] => PA(18:3(6Z,9Z,12Z)/18:3(6Z,9Z,12Z)) [Mitochondrial Inner Membrane]
5. Cytidine triphosphate + PA(18:3(6Z,9Z,12Z)/18:3(6Z,9Z,12Z)) => CDP-DG(18:3(6Z,9Z,12Z)/18:3(6Z,9Z,12Z)) + Pyrophosphate; catalyst: Phosphatidate cytidylyltransferase (cdgs-1); EC 2.7.7.41
6. CDP-DG(18:3(6Z,9Z,12Z)/18:3(6Z,9Z,12Z)) + Glycerol 3-phosphate => Cytidine monophosphate + PGP(18:3(6Z,9Z,12Z)/18:3(6Z,9Z,12Z)); catalyst: CDP-diacylglycerol--glycerol-3-phosphate 3-phosphatidyltransferase (pgs-1); EC 2.7.8.5
7. Water + PGP(18:3(6Z,9Z,12Z)/18:3(6Z,9Z,12Z)) => PG(18:3(6Z,9Z,12Z)/18:3(6Z,9Z,12Z)) + Phosphate; catalyst: Uncharacterized protein (F13D11.3)
8. PG(18:3(6Z,9Z,12Z)/18:3(6Z,9Z,12Z)) + CDP-DG(20:4(5Z,8Z,11Z,14Z)/20:5(5Z,8Z,11Z,14Z,17Z)) => Cytidine monophosphate + CL(18:3(6Z,9Z,12Z)/18:3(6Z,9Z,12Z)/20:4(5Z,8Z,11Z,14Z)/20:5(5Z,8Z,11Z,14Z,17Z)); catalyst: Probable cardiolipin synthase (CMP-forming) (crls-1)

## Linked pathways
Glycolysis via Dihydroxyacetone phosphate

## References
PMID 22409430, PMID 28978773, PMID 26121959